EMBL GEMs Veillonella magna DSM 19857: Valine, leucine, and isoleucine metabolism
Organism: Veillonella magna DSM 19857
14 reactions and 12 genes.
The model file names no subsystems; reactions are grouped by the subsystem or pathway that their identifiers have in BiGG, VMH, KEGG or MetaCyc, so a group may be only a fragment of its pathway.

1. Acetolactate synthase (ACLS), EC 2.2.1.6
   H+ + 2 Pyruvate -> (S)-2-Acetolactate + CO2  (cytosol)
   Genes: WP_028254432.1 and WP_028254433.1

2. Ketol-acid reductoisomerase (2,3-dihydroxy-3-methylbutanoate) (KARA1), EC 1.1.1.86
   (R)-2,3-Dihydroxy-3-methylbutanoate + NADP+ <-> (S)-2-Acetolactate + H+ + NADPH  (cytosol)
   Genes: ilvC [WP_028254435_1]

3. Dihydroxy-acid dehydratase (2,3-dihydroxy-3-methylbutanoate) (DHAD1), EC 4.2.1.9
   (R)-2,3-Dihydroxy-3-methylbutanoate -> 3-Methyl-2-oxobutanoate + H2O  (cytosol)
   Genes: WP_028254430.1 or WP_028254639.1 or WP_028254644.1

4. 2-isopropylmalate synthase (IPPS), EC 2.3.3.13
   3-Methyl-2-oxobutanoate + Acetyl-CoA + H2O -> 3-Carboxy-3-hydroxy-4-methylpentanoate + CoA + H+  (cytosol)
   Genes: WP_083963048.1

5. 2-isopropylmalate hydratase (IPPMIb), EC 4.2.1.33
   2-Isopropylmaleate + H2O <-> 3-Carboxy-3-hydroxy-4-methylpentanoate  (cytosol)
   Genes: WP_028254848.1 and WP_028254849.1

6. Isoleucine transaminase (ILETA), EC 2.6.1.42
   2-Oxoglutarate + L-Isoleucine <-> (S)-3-Methyl-2-oxopentanoate + L-Glutamate  (cytosol)

7. Leucine transaminase (LEUTA), EC 2.6.1.67
   2-Oxoglutarate + L-Leucine <-> 4-Methyl-2-oxopentanoate + L-Glutamate  (cytosol)

8. 3-isopropylmalate dehydrogenase (IPMD), EC 1.1.1.85
   3-Carboxy-2-hydroxy-4-methylpentanoate + NAD+ -> 3-Carboxy-4-methyl-2-oxopentanoate + H+ + NADH  (cytosol)
   Genes: WP_028254850.1

9. 2-Oxo-4-methyl-3-carboxypentanoate decarboxylation (OMCDC), EC 1.1.1.85
   3-Carboxy-4-methyl-2-oxopentanoate + H+ -> 4-Methyl-2-oxopentanoate + CO2  (cytosol)
   Genes: WP_028254850.1 (can also be spontaneous)

10. 3-isopropylmalate dehydratase (IPPMIa), EC 4.2.1.33
   3-Carboxy-2-hydroxy-4-methylpentanoate <-> 2-Isopropylmaleate + H2O  (cytosol)
   Genes: WP_028254848.1 and WP_028254849.1

11. L-threonine deaminase (THRD_L), EC 4.3.1.19
   L-Threonine -> 2-Oxobutanoate + Ammonium  (cytosol)
   Genes: ilvA [WP_028254431_1] or WP_071838086.1

12. 2-aceto-2-hydroxybutanoate synthase (ACHBS), EC 2.2.1.6
   2-Oxobutanoate + H+ + Pyruvate -> (S)-2-Aceto-2-hydroxybutanoate + CO2  (cytosol)
   Genes: WP_028254432.1 and WP_028254433.1

13. Ketol-acid reductoisomerase (2-Acetolactate) (KARA2), EC 1.1.1.86
   (S)-2-Aceto-2-hydroxybutanoate + H+ + NADPH <-> (R)-2,3-Dihydroxy-3-methylpentanoate + NADP+  (cytosol)
   Genes: ilvC [WP_028254435_1]

14. Dihydroxy-acid dehydratase (2,3-dihydroxy-3-methylpentanoate) (DHAD2), EC 4.2.1.9
   (R)-2,3-Dihydroxy-3-methylpentanoate -> (S)-3-Methyl-2-oxopentanoate + H2O  (cytosol)
   Genes: WP_028254430.1 or WP_028254644.1